Triacylglycerol Degradation TG(18:1(11Z)/22:0/22:1(13Z)) (SMP0013031, PW013895)

Organism: Arabidopsis thaliana
Category: Metabolite Pathway / Metabolic

Summary
In higher plants, the primary seed storage reserve is triacylglycerol rather than carbohydrates. Thus, triacylglycerol degradation is an important pathway from which plants obtain energy for growth. First, triacylglycerol lipase, an enzyme localized to the oil body (storage vacuole) membrane, catalyzes the conversion of a triglyceride into a 1,2-diglyceride. Second, the predicted enzyme diglyceride lipase (coloured orange in the image) is theorized to catalyze the conversion of a 1,2-diglyceride iinto a 2-acylglycerol. Third, a 2-acylglycerol is spontaneously converted into a 1-monoglyceride. Fourth, acylhydrolase catalyzes the conversion of a 1-monoglyceride into glycerol. Fifth, glycerol kinase catalyzes the conversion of glycerol into glycerol 3-phosphate. Sixth, glycerol-3-phosphate dehydrogenase (coloured dark green in the image), localized to the mitochondrial inner membrane, catalyzes the conversion of glycerol 3-phosphate into glycerone phosphate.

Proteins
glycerol kinase (NHO1, Q9M8L4); acylhydrolase (DSEL, O49523); glycerol 3-phosphate transporter (?, Z0Z000); glycerol-3-phosphate dehydrogenase (SDP6, Q9SS48); diglyceride lipase (?, Z0Z000); triacylglycerol lipase (SDP1, Q9LZA6)

Metabolites
Adenosine diphosphate; Adenosine triphosphate; Behenic acid; DG(18:1(11Z)/22:0/0:0); Erucic acid; Glycerol; Glycerol 3-phosphate; Glycerone phosphate; Hydrogen Ion; MG(0:0/22:0/0:0); MG(22:0/0:0/0:0); TG(18:1(11Z)/22:0/22:1(13Z)); Water; an electron-transfer quinone; cis-Vaccenic acid; electron-transfer quinol

Reactions
1. TG(18:1(11Z)/22:0/22:1(13Z)) + Water => Hydrogen Ion + DG(18:1(11Z)/22:0/0:0) + Erucic acid; enzyme: triacylglycerol lipase (SDP1); EC 3.1.1.3
2. Water + DG(18:1(11Z)/22:0/0:0) => MG(0:0/22:0/0:0) + Hydrogen Ion + cis-Vaccenic acid; enzyme: diglyceride lipase (?); EC 3.1.1.34/3.1.1.79
3. MG(0:0/22:0/0:0) => MG(22:0/0:0/0:0); spontaneous
4. Water + MG(22:0/0:0/0:0) => Glycerol + Hydrogen Ion + Behenic acid; enzyme: acylhydrolase (DSEL); EC 3.1.1.23
5. Glycerol + Adenosine triphosphate <=> Adenosine diphosphate + Hydrogen Ion + Glycerol 3-phosphate; enzyme: glycerol kinase (NHO1); EC 2.7.1.30
6. Transport: Glycerol 3-phosphate [Cytosol] => Glycerol 3-phosphate [Mitochondrial Inner Membrane]; transporter: glycerol 3-phosphate transporter (?)
7. Glycerol 3-phosphate + an electron-transfer quinone => Glycerone phosphate + electron-transfer quinol; enzyme: glycerol-3-phosphate dehydrogenase (SDP6); EC 1.1.5.3

Linked pathways
diacylglycerol and triacylglycerol biosynthesis via TG(18:1(11Z)/22:0/22:1(13Z))

References
PMID 22303259, PMID 21477884, PMID 14756771, PMID 12586344, PMID 11130712, PMID 27862469, PMID 11130713